SRR9275195.asm1 (Gibbons-Lab/2021_microbiome_course_data): Cysteine Metabolism
Organism: an organism or community that the file does not name
13 reactions and 13 genes.
The model file names no subsystems; reactions are grouped by the subsystem or pathway that their identifiers have in BiGG, VMH, KEGG or MetaCyc, so a group may be only a fragment of its pathway.

1. 3-sulfino-alanine transaminase (irreversible) (3SALATAi), EC 2.6.1.1
   3-Sulfino-L-alanine + 2-Oxoglutarate + H+ <-> 3-Sulfinopyruvate + L-Glutamate  (cytosol)
   Genes: k141_30_5

2. Alanyl aminopeptidase (cys-gly) (AMPTASECG), EC 3.4.11.1, 3.4.11.2, 3.4.11.23, 3.4.13.-, 3.4.13.18
   Cys Gly + H2O -> L-Cysteine + Glycine  (cytosol)
   Genes: k141_35_19 or k141_3_64 or k141_3_99

3. Cysteine Desulfhydrase (CYSDS), EC 4.4.1.1, 4.4.1.28, 4.4.1.8
   L-Cysteine + H2O -> Hydrogen sulfide + Ammonium + Pyruvate  (cytosol)
   Genes: k141_11_45 or k141_20_47 or k141_30_24 or k141_45_199

4. Cysteine synthase (CYSS), EC 2.5.1.47, 2.5.1.65
   O-Acetyl-L-serine + Hydrogen sulfide -> Acetate + L-Cysteine + H+  (cytosol)
   Genes: k141_36_32 or k141_45_200

5. Cysteine desulfurase (CYSDSF)
   L-Cysteine <-> L-Alanine + Sulfur  (cytosol)
   Genes: k141_3_64

6. Cysteine transaminase (CYSTA), EC 2.6.1.1, 2.6.1.3
   2-Oxoglutarate + L-Cysteine -> L-Glutamate + Mercaptopyruvate  (cytosol)
   Genes: k141_20_15 or k141_30_5

7. Cysteine synthase (CYSS_2), EC 2.5.1.47, 2.5.1.65
   O-Acetyl-L-serine + Hydrogen sulfide -> Acetate + L-Cysteine + H+  (cytosol)
   Genes: k141_45_200

8. ASPA2
   3-Sulfino-L-alanine + 2-Oxoglutarate + H+ -> 3-Sulfinopyruvate + L-Glutamate  (cytosol)
   Genes: k141_30_5

9. Phosphoadenylyl-sulfate reductase (thioredoxin) (PAPSR), EC 1.8.4.8
   3'-Phosphoadenylyl sulfate + Reduced thioredoxin -> 2 H+ + Adenosine 3',5'-bisphosphate + Sulfite + Oxidized thioredoxin  (cytosol)
   Genes: k141_35_56

10. Serine O-acetyltransferase (SERAT), EC 2.3.1.30
   Acetyl-CoA + L-Serine <-> O-Acetyl-L-serine + CoA  (cytosol)
   Genes: k141_4_37

11. Cysteine synthase  Thiosulfate (AHSERL4), EC 2.5.1.47, 2.5.1.49, 4.2.99.8
   O-Acetyl-L-serine + Reduced thioredoxin + Thiosulfate -> Acetate + L-Cysteine + H+ + Sulfite + Oxidized thioredoxin  (cytosol)
   Genes: k141_36_32 or k141_45_200

12. O-acetyl-L-serine sulfhydrylase (SLCYSS), EC 2.5.1.47
   O-Acetyl-L-serine + Thiosulfate -> Acetate + S-Sulfo-L-cysteine  (cytosol)
   Genes: k141_11_45 or k141_45_200

13. S-sulfo-L-cysteine sulfite lyase (SCYSSL)
   2 Reduced glutathione + S-Sulfo-L-cysteine -> L-Cysteine + Oxidized glutathione + H+ + Sulfite  (cytosol)

Genes: k141_30_5, k141_36_32, k141_45_200, k141_35_19, k141_3_64, k141_3_99, k141_11_45, k141_20_47, k141_30_24, k141_45_199, k141_20_15, k141_35_56, k141_4_37